One subsystem of 2702.422 (emmamglass/bacterialvaginosis_interactions), a genome-scale metabolic model of Gardnerella vaginalis: 6 reactions and 8 genes.
The model file names no subsystems; reactions are grouped by the subsystem or pathway that their identifiers have in BiGG, VMH, KEGG or MetaCyc, so a group may be only a fragment of its pathway.
The model names genes by KEGG entries, such as vir:X953_15095. These are probably homologs, not this organism's own genes.

- Sulfatide + H2O <-> Sulfate + Cerebroside + H+ in the cytosol. Sulfatide sulfohydrolase (EC 3.1.6.1, 3.1.6.8), encoded by vir:X953_15095.
- 5-acetamido-3,5-dideoxy-D-glycero-beta-D-galacto-non-2-ulopyranosonate + Cerebroside <-> GM4 + H2O in the cytosol. Acylneuraminyl hydrolase (EC 3.2.1.18), encoded by erm:EYR00_12930 or gvh:HMPREF9231_0063.
- LacCer + H2O <-> alpha-D-Galactose + Glucocerebroside in the cytosol. R06099 (EC 3.2.1.23), encoded by alus:STSP2_02529 or gvh:HMPREF9231_1385 or tit:Thit_0052 or bbp:BBPR_0482 or lrs:PX52LOC_03356.
- L-Serine + H+ + Palmitoyl-CoA <-> 3-Dehydrosphinganine + CoA + CO2 in the cytosol. Palmitoyl-CoA:L-serine C-palmitoyltransferase (decarboxylating) (EC 2.3.1.50), no gene assigned.
- NADP + Sphinganine <-> NADPH + H+ + 3-Dehydrosphinganine in the cytosol. Sphinganine:NADP+ 3-oxidoreductase (EC 1.1.1.102), no gene assigned.
- Sphinganine + ATP <-> Sphinganine 1-phosphate + ADP + H+ in the cytosol. ATP:sphinganine 1-phosphotransferase (EC 2.7.1.91), no gene assigned.

Subsystem: Sphingolipid metabolism